One subsystem of AGORA2 Streptococcus pneumoniae GA47751, a genome-scale metabolic model of Streptococcus pneumoniae GA47751, version 2.01: 22 reactions and 12 genes.

- (R)-2,3-Dihydroxy-3-methylbutanoate => 3-methyl-2-oxobutanoate + H2O in the cytosol. dihydroxy-acid dehydratase (2,3-dihydroxy-3-methylbutanoate) (EC 4.2.1.9), encoded by 760845.3.2146.peg.
- 3-Carboxy-3-hydroxy-4-methylpentanoate + CoA + H+ <=> 3-methyl-2-oxobutanoate + Acetyl-CoA + H2O in the cytosol. 3-methyl-2-oxobutanoate synthase (EC 2.3.3.13, 4.1.3.12), encoded by 760845.3.1285.peg or 760845.3.1286.peg.
- 2-Oxoglutarate + L-valine <=> 3-methyl-2-oxobutanoate + L-glutamate in the cytosol. Valine Transaminase (EC 2.6.1.42, 2.6.1.6), encoded by 760845.3.751_18.peg.
- 2-Oxoglutarate + L-isoleucine <=> 3-methyl-2-oxopentanoate + L-glutamate in the cytosol. Isoleucine Transaminase (EC 2.6.1.42), encoded by 760845.3.751_18.peg.
- 3-methyl-2-oxopentanoate + CoA + NAD+ => 2-methylbutanoyl-CoA(4-) + CO2 + NADH in the cytosol. 2-oxoisovalerate dehydrogenase (acylating; 3-methyl-2-oxopentanoate) (EC 1.2.1.25), no gene assigned.
- 2-Oxoglutarate + L-leucine <=> 4-methyl-2-oxopentanoate + L-glutamate in the cytosol. Leucine Transaminase (EC 2.6.1.42, 2.6.1.6, 2.6.1.67), encoded by 760845.3.751_18.peg.
- 4-methyl-2-oxopentanoate + CoA + NAD+ <=> CO2 + Isovaleryl-CoA + NADH in the cytosol. 2-oxoisovalerate dehydrogenase (acylating; 4-methyl-2-oxopentaoate) (EC 1.2.1.25), no gene assigned.
- D-erythro-3-Methylmalate + NAD+ => 2-Oxobutanoate + CO2 + NADH in the cytosol. (2R,3S)-3-methylmalate:NAD+ oxidoreductase, encoded by 760845.3.1284.peg.
- 2-Oxobutanoate + Hydroxy ethyl Thiamin diphosphate <=> (S)-2-Aceto-2-hydroxybutanoate + Thiamine diphosphate in the cytosol. (S)-2-Aceto-2-hydroxybutanoate pyruvate-lyase (carboxylating) (EC 2.2.1.6), encoded by 760845.3.379_6.peg or 760845.3.380_7.peg.
- (S)-2-Aceto-2-hydroxybutanoate <=> (R)-3-Hydroxy-3-methyl-2-oxopentanoate in the cytosol. (S)-2-Aceto-2-hydroxybutanoate isomerase (EC 1.1.1.86, 5.4.99.3), encoded by SPAR104_RS05115.
- (R)-2,3-Dihydroxy-3-methylpentanoate + NADP+ <=> (R)-3-Hydroxy-3-methyl-2-oxopentanoate + H+ + NADPH in the cytosol. (R)-2,3-Dihydroxy-3-methylpentanoate:NADP+ oxidoreductase (EC 1.1.1.86), encoded by SPAR104_RS05115.
- (S)-2-Aceto-2-hydroxybutanoate + H+ + NADPH <=> (R)-2,3-Dihydroxy-3-methylpentanoate + NADP+ in the cytosol. ketol-acid reductoisomerase (2-Acetolactate) (EC 1.1.1.86), encoded by 760845.3.381.peg.
- (R)-2,3-Dihydroxy-3-methylpentanoate => 3-methyl-2-oxopentanoate + H2O in the cytosol. Dihydroxy-acid dehydratase (2,3-dihydroxy-3-methylpentanoate) (EC 4.2.1.9), encoded by 760845.3.2146.peg.
- H+ + Pyruvate + Thiamine diphosphate => CO2 + Hydroxy ethyl Thiamin diphosphate in the cytosol. pyruvatethiamin diphosphate acetaldehydetransferase (EC 2.2.1.6), encoded by SPAR104_RS05105 and SPAR104_RS05110.
- (S)-2-Acetolactate + Thiamine diphosphate <=> Hydroxy ethyl Thiamin diphosphate + Pyruvate in the cytosol. 2-Acetolactate pyruvate-lyase (carboxylating) (EC 2.2.1.6), encoded by 760845.3.379_6.peg or 760845.3.380_7.peg.
- 3-Carboxy-2-hydroxy-4-methylpentanoate + NAD+ <=> 3-Carboxy-4-methyl-2-oxopentanoate + H+ + NADH in the cytosol. 3-isopropylmalate dehydrogenase (EC 1.1.1.85), encoded by 760845.3.1284.peg.
- 3-Carboxy-4-methyl-2-oxopentanoate + H+ => 4-methyl-2-oxopentanoate + CO2 in the cytosol. 2-Oxo-4-methyl-3-carboxypentanoate decarboxylation (EC 1.1.1.85), no gene assigned.
- 3-Carboxy-2-hydroxy-4-methylpentanoate <=> 2-Isopropylmaleate + H2O in the cytosol. 3-isopropylmalate dehydratase (EC 4.2.1.33), encoded by 760845.3.1282_16.peg.
- 2-Isopropylmaleate + H2O <=> 3-Carboxy-3-hydroxy-4-methylpentanoate in the cytosol. 2-isopropylmalate hydratase (EC 4.2.1.33), encoded by 760845.3.1282_16.peg.
- (R)-2,3-Dihydroxy-3-methylbutanoate + NADP+ <=> (S)-2-Acetolactate + H+ + NADPH in the cytosol. ketol-acid reductoisomerase (2,3-dihydroxy-3-methylbutanoate) (EC 1.1.1.86), encoded by 760845.3.381.peg.
- (S)-2-Acetolactate <=> 2-Oxo-3-hydroxyisovalerate in the cytosol. (S)-2-Acetolactate isomerase (EC 5.4.99.3, 1.1.1.86), encoded by 760845.3.381.peg.
- (R)-2,3-Dihydroxy-3-methylbutanoate + NADP+ <=> 2-Oxo-3-hydroxyisovalerate + H+ + NADPH in the cytosol. ketol-acid reductoisomerase (2,3-dihydroxy-3-methylbutanoate) (EC 1.1.1.86), encoded by 760845.3.381.peg.

Subsystem: Valine, leucine, and isoleucine metabolism